GCA_000010425.1 (dienerlab/2026_strain_course): L-glutamate degradation XI (reductive Stickland reaction)
Organism: an organism or community that the file does not name
5 reactions and 2 genes.

1. L-Glutamate:NAD+ oxidoreductase (deaminating), EC 1.4.1.3
   H2O + NAD + L-Glutamate <=> H+ + NADH + 2-Oxoglutarate + NH3  (cytosol)
   Genes: AP009256_1_8

2. (S)-alpha-hydroxyglutarate dehydrogenase, EC 1.1.1.399
   NAD + (S)-2-Hydroxyglutarate <=> H+ + NADH + 2-Oxoglutarate  (cytosol)
   Genes: AP009256_1_1153

3. rxn11732, EC 1.1.1.399
   NAD + 2-Hydroxyglutarate <=> H+ + NADH + 2-Oxoglutarate  (cytosol)
   Genes: AP009256_1_1153

4. KETOGLUTREDUCT-RXN, EC 1.1.1.399
   NAD + (R)-2-Hydroxyglutarate <=> H+ + NADH + 2-Oxoglutarate  (cytosol)
   Genes: AP009256_1_1153

5. phenazine-1-carboxylic acid synthesis, step 2, EC 1.1.1.399
   H2O + 2-amino-2-deoxyisochorismic acid => H+ + Pyruvate + trans-2,3-dihydro-3-hydroxyanthranilic acid  (cytosol)
   Genes: AP009256_1_1153

Genes: AP009256_1_8, AP009256_1_1153